adenine and adenosine salvage III in an organism or community that the file does not name
Subsystem of Generated by homology with MetaCyc database (JunGeng/Microbiota-D3), a genome-scale metabolic model of an organism or community that the file does not name. It holds 4 reactions and 3 genes.

1. adenosine phosphorylase (ADENPHOSPHOR-RXN), EC 2.4.2.1
   adenosine + phosphate <-> adenine + alpha-D-ribose-1-phosphate  (system)
   Genes: WP_011374503.1

2. inosine phosphorylase (INOPHOSPHOR-RXN), EC 2.4.2.1
   inosine + phosphate <-> hypoxanthine + alpha-D-ribose-1-phosphate  (system)
   Genes: WP_011374503.1
   Evidence: PMID 11337031

3. hypoxanthine phosphoribosyltransferase (HYPOXANPRIBOSYLTRAN-RXN), EC 2.4.2.8
   hypoxanthine + 5-phospho-alpha-D-ribose 1-diphosphate -> IMP + diphosphate  (system)
   Genes: WP_016265611.1

4. adenosine deaminase (ADENODEAMIN-RXN), EC 3.5.4.4
   adenosine + H+ + H2O -> ammonium + inosine  (system)
   Genes: WP_076632315.1

Genes: WP_011374503.1, WP_016265611.1, WP_076632315.1